One subsystem of Lactobacillus paracasei subsp. paracasei Lpp120 (Tjmoutinho/Lactobacillus), a genome-scale metabolic model of Lacticaseibacillus paracasei subsp. paracasei Lpp120: 22 reactions and 31 genes.
The model file names no subsystems; reactions are grouped by the subsystem or pathway that their identifiers have in BiGG, VMH, KEGG or MetaCyc, so a group may be only a fragment of its pathway.

reaction | equation | compartment | EC | gene rule | PMID
ATP:oxaloacetate carboxy-lyase (transphosphorylating;phosphoenolpyruvate-forming) | ATP + Oxaloacetate => ADP + CO2 + Phosphoenolpyruvate | cytosol | 4.1.1.49 | 1256223_._3_._peg_._649 | -
ITP:oxaloacetate carboxy-lyase (adding ITP; phosphoenolpyruvate-forming) | Oxaloacetate + ITP <=> CO2 + Phosphoenolpyruvate + IDP | cytosol | 4.1.1.32 | 1256223_._3_._peg_._1691 | -
ATP:pyruvate 2-O-phosphotransferase | ATP + Pyruvate <=> ADP + Phosphoenolpyruvate + H+ | cytosol | 2.7.1.40 | 1256223_._3_._peg_._2129 | -
2-phospho-D-glycerate hydro-lyase (phosphoenolpyruvate-forming) | 2-Phospho-D-glycerate <=> H2O + Phosphoenolpyruvate | cytosol | 4.2.1.11 | 1256223_._3_._peg_._973 | -
Salicin 6-phosphate glucohydrolase | H2O + Salicin-6P => beta-D-Glucose 6-phosphate + Saligenin | cytosol | 3.2.1.86 | (1256223_._3_._peg_._1130 or 1256223_._3_._peg_._2375 or 1256223_._3_._peg_._2674 or 1256223_._3_._peg_._605 or 1256223_._3_._peg_._955) or (1256223_._3_._peg_._1130 or 1256223_._3_._peg_._2375 or 1256223_._3_._peg_._2674 or 1256223_._3_._peg_._605 or 1256223_._3_._peg_._955) | -
beta-D-Glucose 6-phosphate ketol-isomerase | beta-D-Glucose 6-phosphate <=> D-fructose-6-phosphate | cytosol | 5.3.1.9 | 1256223_._3_._peg_._2399 | -
ATP:beta-D-glucose 6-phosphotransferase | ATP + beta-D-Glucose <=> ADP + H+ + beta-D-Glucose 6-phosphate | cytosol | 2.7.1.1, 2.7.1.2 | 1256223_._3_._peg_._881 | -
alpha-D-Glucose 6-phosphate ketol-isomerase | D-glucose-6-phosphate <=> beta-D-Glucose 6-phosphate | cytosol | 5.1.3.15, 5.3.1.9 | 1256223_._3_._peg_._2399 | -
D-Glyceraldehyde-3-phosphate:NAD+ oxidoreductase(phosphorylating) | NAD + Phosphate + Glyceraldehyde3-phosphate <=> NADH + H+ + 1,3-Bisphospho-D-glycerate | cytosol | 1.2.1.12, 1.2.1.59 | 1256223_._3_._peg_._976 | -
ATP:3-phospho-D-glycerate 1-phosphotransferase | ATP + 3-Phosphoglycerate <=> ADP + 1,3-Bisphospho-D-glycerate | cytosol | 2.7.2.3 | 1256223_._3_._peg_._975 | -
3-phospho-D-glycerate 1,2-phosphomutase | H+ + 1,3-Bisphospho-D-glycerate <=> DPG | cytosol | 5.4.2.1, 5.4.2.4 | 1256223_._3_._peg_._994 | -
GTP:oxaloacetate carboxy-lyase (adding GTP;phosphoenolpyruvate-forming) | Oxaloacetate + GTP => CO2 + GDP + Phosphoenolpyruvate | cytosol | 4.1.1.32 | 1256223_._3_._peg_._1691 | -
(S)-Lactate:NAD+ oxidoreductase | NAD + L-Lactate <=> NADH + Pyruvate + H+ | cytosol | 1.1.1.27 | (1256223_._3_._peg_._158 or 1256223_._3_._peg_._1878 or 1256223_._3_._peg_._2082 or 1256223_._3_._peg_._2535) or (1256223_._3_._peg_._158 or 1256223_._3_._peg_._1878 or 1256223_._3_._peg_._2082 or 1256223_._3_._peg_._2535) | -
pyruvate:thiamin diphosphate acetaldehydetransferase (decarboxylating) | Pyruvate + TPP + H+ => CO2 + 2-Hydroxyethyl-ThPP | cytosol | 1.2.4.1, 2.2.1.6, 4.1.1.1 | 1256223_._3_._peg_._189 or (1256223_._3_._peg_._2078 and 1256223_._3_._peg_._2079) | -
2-(alpha-Hydroxyethyl)thiamine diphosphate:lipoamide | Lipoamide + 2-Hydroxyethyl-ThPP <=> TPP + S-Acetyldihydrolipoamide | cytosol | 1.2.4.1 | 1256223_._3_._peg_._2078 and 1256223_._3_._peg_._2079 | -
acetyl-CoA:enzyme N6-(dihydrolipoyl)lysine S-acetyltransferase | Acetyl-CoA + Dihydrolipoamide <=> CoA + S-Acetyldihydrolipoamide | cytosol | 2.3.1.12 | 1256223_._3_._peg_._2080 | -
D-glyceraldehyde-3-phosphate aldose-ketose-isomerase | Glyceraldehyde3-phosphate <=> Glycerone-phosphate | cytosol | 5.3.1.1 | 1256223_._3_._peg_._974 | -
Arbutin 6-phosphate glucohydrolase | H2O + Arbutin-6P => Quinol + beta-D-Glucose 6-phosphate | cytosol | 3.2.1.86 | (1256223_._3_._peg_._1130 or 1256223_._3_._peg_._2375 or 1256223_._3_._peg_._2674 or 1256223_._3_._peg_._605 or 1256223_._3_._peg_._955) or (1256223_._3_._peg_._1130 or 1256223_._3_._peg_._2375 or 1256223_._3_._peg_._2674 or 1256223_._3_._peg_._605 or 1256223_._3_._peg_._955) | -
2-Phospho-D-glycerate 2,3-phosphomutase | 2-Phospho-D-glycerate <=> 3-Phosphoglycerate | cytosol | 5.4.2.1, 5.4.2.11, 5.4.2.12 | 1256223_._3_._peg_._1181 or 1256223_._3_._peg_._136 | -
Ethanol:NAD+ oxidoreductase | NAD + Ethanol <=> NADH + H+ + Acetaldehyde | cytosol | 1.1.1.1, 1.1.1.71 | (1256223_._3_._peg_._1803 or 1256223_._3_._peg_._771) or (1256223_._3_._peg_._1803 or 1256223_._3_._peg_._771) | -
alpha-D-Glucose 1-phosphate 1,6-phosphomutase | Glucose-1-phosphate <=> D-glucose-6-phosphate | cytosol | 5.4.2.2, 5.4.2.5 | 1256223_._3_._peg_._1198 or 1256223_._3_._peg_._2328 | -
D-glucose 1-epimerase | D-Glucose <=> beta-D-Glucose | cytosol | 5.1.3.3 | 1256223_._3_._peg_._1839 or 1256223_._3_._peg_._2343 | -

Subsystem: Glycolysis / Gluconeogenesis